Carotenoid biosynthesis in Hirschia baltica (strain ATCC 49814 / DSM 5838 / IFAM 1418)
Subsystem of Path2Models BMID000000140420, a genome-scale metabolic model of Hirschia baltica (strain ATCC 49814 / DSM 5838 / IFAM 1418). It holds 3 reactions and 2 genes.
The model assigns no subsystems; reactions are grouped by the KEGG pathway of their KEGG reaction, so a group may be only a fragment of its pathway. Arrows are two-way because the pipeline did not curate directions.

reaction | equation | compartment | EC | gene rule | PMID
MNXR57020_i: Geranylgeranyl-diphosphate:geranylgeranyl-diphosphate geranylgeranyltransferase | 2 Geranylgeranyl diphosphate <-> diphosphate(3-) + (1R,2R,3R)-prephytoene diphosphate | intracellular | 2.5.1.32, 2.5.1.99 | Hbal_1411 | -
MNXR15602_i: prephytoene diphosphate:geranylgeranyl-diphosphate geranylgeranyltransferase | diphosphate(3-) + 15-cis-phytoene <-> (1R,2R,3R)-prephytoene diphosphate | intracellular | 2.5.1.32 | Hbal_1411 | -
MNXR8603_i: prephytoene diphosphate:geranylgeranyl-diphosphate geranylgeranyltransferase | diphosphate(3-) + all-trans-phytoene <-> (1R,2R,3R)-prephytoene diphosphate | intracellular | 2.5.1.32, 2.5.1.99 | Hbal_1411 or MetaCyc_GHMV_1429_MONOMER | -